Cardiolipin Biosynthesis CL(16:0/18:1(9Z)/18:3(9Z,12Z,15Z)/20:1(13Z)) (SMP0081048, PW082064)

Organism: Arabidopsis thaliana
Category: Metabolite Pathway / Metabolic

Steps:
1. NADH + Dihydroxyacetone phosphate + Hydrogen Ion => NAD + Glycerol 3-phosphate; catalysed by Glycerol-3-phosphate dehydrogenase [NAD(+)], chloroplastic (DHAPRD)
2. Palmityl-CoA + Glycerol 3-phosphate => Coenzyme A + LPA(16:0/0:0); catalysed by glycerol-3-phosphate acyltransferase 1 (GPAT1)
3. Oleoyl-CoA + LPA(16:0/0:0) => Coenzyme A + PA(16:0/18:1(9Z)); catalysed by 1-acyl-sn-glycerol-3-phosphate acyltransferase 3 (LPAT3)
4. Transport: PA(16:0/18:1(9Z)) [Mitochondrial Outer Membrane] => PA(16:0/18:1(9Z)) [Mitochondrial Inner Membrane]
5. PA(16:0/18:1(9Z)) + Cytidine triphosphate => CDP-DG(16:0/18:1(9Z)) + Pyrophosphate; catalysed by Phosphatidate cytidylyltransferase 1 (CDS1); EC 2.7.7.41
6. CDP-DG(16:0/18:1(9Z)) + Glycerol 3-phosphate => Cytidine monophosphate + PGP(16:0/18:1(9Z)); catalysed by CDP-diacylglycerol--glycerol-3-phosphate 3-phosphatidyltransferase 1, chloroplastic (PGP1); EC 2.7.8.5
7. Water + PGP(16:0/18:1(9Z)) => PG(16:0/18:1(9Z)) + Phosphate; catalysed by Putative dual specificity protein phosphatase DSP8 (AT2G35680)
8. CDP-DG(18:3(9Z,12Z,15Z)/20:1(13Z)) + PG(16:0/18:1(9Z)) => Cytidine monophosphate + CL(16:0/18:1(9Z)/18:3(9Z,12Z,15Z)/20:1(13Z)); catalysed by Cardiolipin synthase (CMP-forming), mitochondrial (CLS)

Linked pathways:
Glycolysis via Dihydroxyacetone phosphate

Proteins:
Cardiolipin synthase (CMP-forming), mitochondrial (CLS, Q93YW7); Phosphatidate cytidylyltransferase 1 (CDS1, O04928); 1-acyl-sn-glycerol-3-phosphate acyltransferase 3 (LPAT3, Q9SYC8); Putative dual specificity protein phosphatase DSP8 (AT2G35680, Q9ZQP1); glycerol-3-phosphate acyltransferase 1 (GPAT1, Q9SHJ5); CDP-diacylglycerol--glycerol-3-phosphate 3-phosphatidyltransferase 1, chloroplastic (PGP1, O80952); Glycerol-3-phosphate dehydrogenase [NAD(+)] 1, chloroplastic (DHAPRD, Q9SCX9)

Metabolites:
CDP-DG(16:0/18:1(9Z)); CDP-DG(18:3(9Z,12Z,15Z)/20:1(13Z)); CL(16:0/18:1(9Z)/18:3(9Z,12Z,15Z)/20:1(13Z)); Coenzyme A; Cytidine monophosphate; Cytidine triphosphate; Dihydroxyacetone phosphate; Glycerol 3-phosphate; Hydrogen Ion; LPA(16:0/0:0); NAD; NADH; Oleoyl-CoA; PA(16:0/18:1(9Z)); PG(16:0/18:1(9Z)); PGP(16:0/18:1(9Z)); Palmityl-CoA; Phosphate; Pyrophosphate; Water

Summary:
Cardiolipin (CL) is an important component of the inner mitochondrial membrane, and it is essential for the optimal function of numerous enzymes that are involved in mitochondrial energy metabolism (Wikipedia). Cardiolipin biosynthesis occurs mainly in the mitochondria. All membrane-localized enzymes are coloured dark green in the image. First, dihydroxyacetone phosphate (or glycerone phosphate) from glycolysis is used by the chloroplastic enzyme glycerol-3-phosphate dehydrogenase [NAD(+)] to synthesize sn-glycerol 3-phosphate. Second, the mitochondrial enzyme glycerol-3-phosphate acyltransferase esterifies an acyl-group to the sn-1 position of sn-glycerol 3-phosphate to form 1-acyl-sn-glycerol 3-phosphate (lysophosphatidic acid or LPA). Third, the enzyme 1-acyl-sn-glycerol-3-phosphate acyltransferase converts LPA into phosphatidic acid (PA or 1,2-diacyl-sn-glycerol 3-phosphate) by esterifying an acyl-group to the sn-2 position of the glycerol backbone. PA is then transferred to the inner mitochondrial membrane to continue cardiolipin synthesis. Fourth, magnesium-dependent phosphatidate cytidylyltransferase catalyzes the conversion of PA into CDP-diacylglycerol. Fifth, CDP-diacylglycerol--glycerol-3-phosphate 3-phosphatidyltransferase synthesizes phosphatidylglycerophosphate (PGP). Sixth, phosphatidylglycerophosphatase and protein-tyrosine phosphatase dephosphorylates PGP to form phosphatidylglycerol (PG). Last, cardiolipin synthase catalyzes the synthesis of cardiolipin by transferring a phosphatidyl group from a second CDP-diacylglycerol to PG. It requires a divalent metal cation cofactor.

References:
PMID 22409430, PMID 22303259, PMID 9628582, PMID 27862469, PMID 14593172, PMID 12897259, PMID 11130712, PMID 14993207, PMID 9085581, PMID 12068104, PMID 10617197